Organism: Acidaminococcus fermentans DSM 20731
Category: Metabolite Pathway / Metabolic
Propagated by homology from SMP0641489

## Summary
Phospholipids are membrane components in E. coli. The major phospholipids of E. coli are phosphatidylethanolamine, phosphatidylglycerol, and cardiolipin. All phospholipids contain sn-glycerol-3-phosphate esterified with fatty acids at the sn-1 and sn-2 positions. The reaction starts from a glycerone phosphate (dihydroxyacetone phosphate) produced in glycolysis. The glycerone phosphate is transformed into an sn-glycerol 3-phosphate (glycerol 3 phosphate) by NADPH-driven glycerol-3-phosphate dehydrogenase. sn-Glycerol 3-phosphate is transformed to a 1-acyl-sn-glycerol 3-phosphate (lysophosphatidic acid). This can be achieved by an sn-glycerol-3-phosphate acyltransferase that interacts either with a long-chain acyl-CoA or with an acyl-[acp]. The 1-acyl-sn-glycerol 3-phosphate is transformed into a 1,2-diacyl-sn-glycerol 3-phosphate (phosphatidic acid) through a 1-acylglycerol-3-phosphate O-acyltransferase. This compound is then converted into a CPD-diacylglycerol through a CTP phosphatidate cytididyltransferase. CPD-diacylglycerol can be transformed either into an L-1-phosphatidylserine or an L-1-phosphatidylglycerol-phosphate through a phosphatidylserine synthase or a phosphatidylglycerophosphate synthase, respectively. The L-1-phosphatidylserine transforms into L-1-phosphatidylethanolamine through a phosphatidylserine decarboxylase. On the other hand, L-1-phosphatidylglycerol-phosphate gets transformed into an L-1-phosphatidyl-glycerol through a phosphatidylglycerophosphatase. These 2 products combine to produce a cardiolipin and an ethanolamine. The L-1 phosphatidyl-glycerol can also interact with cardiolipin synthase resulting in a glycerol and a cardiolipin.

Pathway: Cardiolipin Biosynthesis CL(16:1(9Z)/17:0cycw7/17:0cycw7/14:0) (SMP0676981)